Toluene degradation in Methanosarcina mazei Tuc01
Subsystem of Path2Models BMID000000142547, a genome-scale metabolic model of Methanosarcina mazei Tuc01. It holds 3 reactions and 2 genes.
The model assigns no subsystems; reactions are grouped by the KEGG pathway of their KEGG reaction, so a group may be only a fragment of its pathway. Arrows are two-way because the pipeline did not curate directions.

1. toluene,NADH:oxygen oxidoreductase (1,2-hydroxylating) (MNXR7592_i), EC 1.14.12.11
   H(+) + NADH(2-) + dioxygen + toluene <-> toluene-cis-1,2-dihydrodiol + NAD(+)  (intracellular)
   Genes: MMTUC01_RS15685 [MmTuc01_3438]

2. dienelactone hydrolase (MNXR58015_i), EC 3.1.1.45
   H2O + 3-Chloro-2-methyldienelactone <-> H(+) + 3-chloro-2-methyl-maleylacetate  (intracellular)
   Genes: MMTUC01_RS11510 [MmTuc01_2483]

3. dienelactone hydrolase (MNXR10797_i), EC 3.1.1.-, 3.1.1.45
   H2O + 2-chloro-5-methyl-dienelactone <-> H(+) + 2-chloro-5-methyl-maleylacetate  (intracellular)
   Genes: MMTUC01_RS11510 [MmTuc01_2483]